Lactobacillus similis DSM 23365 = JCM 2765 (Tjmoutinho/Lactobacillus): One carbon pool by folate
Organism: Secundilactobacillus similis DSM 23365 = JCM 2765
11 reactions and 8 genes.
The model file names no subsystems; reactions are grouped by the subsystem or pathway that their identifiers have in BiGG, VMH, KEGG or MetaCyc, so a group may be only a fragment of its pathway.

reaction | equation | compartment | EC | gene rule | PMID
rxn00910_c: 5-methyltetrahydrofolate:NADP+ oxidoreductase | NADP + 5-Methyltetrahydrofolate ⇌ NADPH + H+ + 5-10-Methylenetetrahydrofolate | cytosol | 1.5.1.20 | 1423804_._4_._peg_._849 | -
rxn00907_c: 5,10-methylenetetrahydrofolate:NADP+ oxidoreductase | NADP + 5-10-Methylenetetrahydrofolate ⇌ NADPH + 5-10-Methenyltetrahydrofolate | cytosol | 1.5.1.5 | (1423804_._4_._peg_._1975 or 1423804_._4_._peg_._2295) and (1423804_._4_._peg_._1975 or 1423804_._4_._peg_._2295) | -
rxn01211_c: 5,10-Methenyltetrahydrofolate 5-hydrolase(decyclizing) | H2O + 5-10-Methenyltetrahydrofolate ⇌ H+ + 10-Formyltetrahydrofolate | cytosol | 3.5.4.9 | 1423804_._4_._peg_._2085 or ((1423804_._4_._peg_._1975 or 1423804_._4_._peg_._2295) and (1423804_._4_._peg_._1975 or 1423804_._4_._peg_._2295)) | -
rxn00690_c: Formate:tetrahydrofolate ligase (ADP-forming) | ATP + Formate + Tetrahydrofolate ⇌ ADP + Phosphate + 10-Formyltetrahydrofolate | cytosol | 6.3.4.3 | 1423804_._4_._peg_._2085 | -
rxn03005_c: rxn03005 | 2 H+ + Tetrahydrofolate + N-Formyl-GAR ⇌ H2O + 5-10-Methenyltetrahydrofolate + GAR | cytosol | 2.1.2.2 | 1423804_._4_._peg_._3204 | -
rxn01652_c: S-Aminomethyldihydrolipoylprotein:(6S)-tetrahydrofolate aminomethyltransferase (ammonia-forming) | H2O + 5-10-Methenyltetrahydrofolate ⇌ H+ + 5-Formyltetrahydrofolate | cytosol | 2.1.2.10 | 1423804_._4_._peg_._3204 | -
rxn02283_c: 5-Formyltetrahydrofolate:L-glutamate N-formiminotransferase | L-Glutamate + 5-Formyltetrahydrofolate ⇌ H+ + Tetrahydrofolate + N-Formyl-L-glutamate | cytosol | 2.1.2.5 | 1423804_._4_._peg_._1963 | -
rxn00686_c: 5,6,7,8-Tetrahydrofolate:NADP+ oxidoreductase | NADP + Tetrahydrofolate ⇌ NADPH + H+ + Dihydrofolate | cytosol | 1.5.1.3 | 1423804_._4_._peg_._2062 | -
rxn01602_c: Dihydrofolate:NADP+ oxidoreductase | NADP + Dihydrofolate ⇌ NADPH + H+ + Folate | cytosol | 1.5.1.3 | 1423804_._4_._peg_._2062 | -
rxn01653_c: 5-Formyltetrahydrofolate cyclo-ligase (ADP-forming) | ATP + 5-Formyltetrahydrofolate → ADP + Phosphate + 5-10-Methenyltetrahydrofolate | cytosol | 6.3.3.2 | 1423804_._4_._peg_._812 | -
rxn04954_c: 5-methyltetrahydrofolate:NAD+ oxidoreductase | NAD + 5-Methyltetrahydrofolate ⇌ NADH + H+ + 5-10-Methylenetetrahydrofolate | cytosol | 1.5.1.20 | 1423804_._4_._peg_._849 | -

Genes: 1423804_._4_._peg_._849, 1423804_._4_._peg_._1975, 1423804_._4_._peg_._2295, 1423804_._4_._peg_._1963, 1423804_._4_._peg_._2085, 1423804_._4_._peg_._812, 1423804_._4_._peg_._3204, 1423804_._4_._peg_._2062